Exchange and demand reactions in an organism or community that the file does not name
Subsystem of Rectum.out.p_ctg.gfa.seq.fa.len.circular.fa.192 (ParkinsonLab/ChickenGIT_modeling), a genome-scale metabolic model of an organism or community that the file does not name. It holds 87 reactions.

Boundary reactions, extracellular space, both ways: Phosphate; Mn2+; Zn2+; L-Proline; Co2+; Ni2+; fe3; Ca2+; Cu2+; Fe2+; Na+; K+; Mg; H+; H2O; NH3; H2S; Cl-; Sulfate; L-Tryptophan; L-Histidine; L-Serine; L-Arginine; L-Glutamine; Chorismate; L-Cysteine; L-Isoleucine; L-Leucine; L-Lysine; L-Methionine; L-Phenylalanine; L-Threonine; L-Tyrosine; L-Valine; PAN; Thiamin; Riboflavin.
Boundary reactions, extracellular space, leaves the system: Heme; Choline; BET; Cd2+; Puromycin; L-Alanine; Hg2+; Pb; Glycine; N-Acetyl-D-chondrosamine; CO2; O2; 5-Methylthio-D-ribose; Acetate; Propionate; Urea; (R)-1,2-Propanediol; 1,2-Propanediol; Acetaldehyde; HCN; DMSO; Methyl sulfide; Ethanol; Formaldehyde; D-Glyceraldehyde; H2O2; H2; indol; Molybdate; Nitrous oxide; NO; Propanal; (CH3)3NO; MTTL; Methane; CO; Methanol; N2; hn; n-Butanol; Acetone; 1,3-Propanediol; Pantoate; D-Fructose; L-Glutamate; Inosine; GTP; Adenosine.
Boundary reactions, cytosol, leaves the system: p-Cresol; Biomass.